Carotenoid metabolism in Arabidopsis thaliana
Subsystem of Model Exported from COBRA Toolbox (emilpaulitz/PCM), a genome-scale metabolic model of Arabidopsis thaliana. It holds 35 reactions and 17 genes.

reaction | equation | compartment | EC | gene rule | PMID
geranylgeranyl-diphosphate:geranylgeranyl-diphosphate geranylgeranyltransferase (prephytoene-diphosphate-forming); 2.5.2.32 | 2 Geranylgeranyl_diphosphate <-> Diphosphate, Pyrophosphate + Prephytoene diphosphate | chloroplast | 2.5.1.32, 2.5.1.148 | lcl_NC_052244.1_prot_XP_038719813.1_1030 | -
prephytoene diphosphate:geranylgeranyl-diphosphate geranylgeranyltransferase; 2.5.2.32 | Prephytoene diphosphate <-> Diphosphate, Pyrophosphate + 15-cis-Phytoene | chloroplast | 2.5.1.32 | PSY [AT5G17230] | -
15-cis-phytoene:plastoquinone oxidoreductase | 15-cis-Phytoene + 2 Plastoquinone-9 -> 2 Plastoquinol-9 + 9,15,9'-tricis-zeta-Carotene | chloroplast | 1.3.5.5 | LOC119987623 or LOC120005757 or lcl_NC_052240.1_prot_XP_038711499.1_1280 or lcl_NC_052240.1_prot_XP_038711500.1_1281 or lcl_NC_052252.1_prot_XP_038688455.1_3241 | -
9,15,9'-tricis-zeta-carotene cis-trans-isomerase | 9,15,9'-tricis-zeta-Carotene <-> 9,9'-dicis-zeta-Carotene | chloroplast | 5.2.1.12 | Z-ISO [At1g10830] | -
9,9'-dicis-zeta-carotene:quinone oxidoreductase | Quinone + 9,9'-dicis-zeta-Carotene <-> Hydroquinone + 7,9,9'-tricis-Neurosporene | chloroplast | 1.3.5.6 | LOC120009935 or lcl_NC_052242.1_prot_XP_038716598.1_1075 | -
7,9,9'-tricis-neurosporene:quinone oxidoreductase | Quinone + 7,9,9'-tricis-Neurosporene <-> Hydroquinone + 7,9,7',9'-tetracis-Lycopene | chloroplast | 1.3.5.6 | LOC120009935 or lcl_NC_052242.1_prot_XP_038716598.1_1075 | -
15-cis-phytoene:plastoquinone oxidoreductase | 15-cis-Phytoene + Plastoquinone-9 -> Plastoquinol-9 + 15,9'-dicis-Phytofluene | chloroplast | 1.3.5.5 | LOC119987623 or LOC120005757 or lcl_NC_052240.1_prot_XP_038711499.1_1280 or lcl_NC_052240.1_prot_XP_038711500.1_1281 or lcl_NC_052252.1_prot_XP_038688455.1_3241 | -
15,9'-dicis-phytofluene:plastoquinone oxidoreductase | Plastoquinone-9 + 15,9'-dicis-Phytofluene -> Plastoquinol-9 + 9,15,9'-tricis-zeta-Carotene | chloroplast | 1.3.5.5 | LOC119987623 or LOC120005757 or lcl_NC_052240.1_prot_XP_038711499.1_1280 or lcl_NC_052240.1_prot_XP_038711500.1_1281 or lcl_NC_052252.1_prot_XP_038688455.1_3241 | -
prephytoene diphosphate:geranylgeranyl-diphosphate geranylgeranyltransferase; 2.5.2.32 | Prephytoene diphosphate -> Diphosphate, Pyrophosphate + all-trans-Phytoene | chloroplast | 2.5.1.32 | LOC119987222 or lcl_NC_052244.1_prot_XP_038719813.1_1030 | -
15-cis-phytoene:plastoquinone oxidoreductase | NAD+ + all-trans-Phytoene -> NADH + H+, proton + all-trans-Phytofluene | chloroplast | 1.3.5.5 | LOC119987623 or LOC120005757 or lcl_NC_052240.1_prot_XP_038711499.1_1280 or lcl_NC_052240.1_prot_XP_038711500.1_1281 or lcl_NC_052252.1_prot_XP_038688455.1_3241 | -
zeta-Carotene, hydrogen-donor:oxygen oxidoreductase | NADH + O2, oxygen + H+, proton + all-trans-zeta-Carotene -> 2 H2O, water + NAD+ + all-trans-Neurosporene | chloroplast | 1.3.5.6, 1.3.99.30 | lcl_NC_052242.1_prot_XP_038716598.1_1075 | -
alpha-carotene,reduced ferredoxin [iron-sulfur] cluster:oxygen 3-oxidoreductase | O2, oxygen + 2 H+, proton + 2 Reduced ferredoxin + alpha-Carotene <-> H2O, water + 2 Oxidized ferredoxin + Zeinoxanthin | chloroplast | 1.14.15.24 | lcl_NC_052249.1_prot_XP_038683423.1_1799 or lcl_NC_052250.1_prot_XP_038686302.1_1422 | -
echinenone,reduced ferredoxin [iron-sulfur] cluster:oxygen 3-oxidoreductase | O2, oxygen + 2 H+, proton + 2 Reduced ferredoxin + Echinenone <-> H2O, water + 2 Oxidized ferredoxin + 3'-Hydroxyechinenone | chloroplast | 1.14.15.24 | lcl_NC_052249.1_prot_XP_038683423.1_1799 or lcl_NC_052250.1_prot_XP_038686302.1_1422 | -
echinenone,reduced ferredoxin [iron-sulfur] cluster:oxygen 3-oxidoreductase | O2, oxygen + 2 H+, proton + 2 Reduced ferredoxin + Echinenone <-> H2O, water + 2 Oxidized ferredoxin + 3-Hydroxyechinenone | chloroplast | 1.14.15.24 | lcl_NC_052249.1_prot_XP_038683423.1_1799 or lcl_NC_052250.1_prot_XP_038686302.1_1422 | -
3'-hydroxyechinenone,reduced ferredoxin [iron-sulfur] cluster:oxygen 3-oxidoreductase | O2, oxygen + 2 H+, proton + 2 Reduced ferredoxin + 3'-Hydroxyechinenone <-> H2O, water + 2 Oxidized ferredoxin + Adonixanthin | chloroplast | 1.14.15.24 | lcl_NC_052249.1_prot_XP_038683423.1_1799 or lcl_NC_052250.1_prot_XP_038686302.1_1422 | -
3-hydroxyechinenone,reduced ferredoxin [iron-sulfur] cluster:oxygen 3-oxidoreductase | O2, oxygen + 2 H+, proton + 2 Reduced ferredoxin + 3-Hydroxyechinenone <-> H2O, water + 2 Oxidized ferredoxin + Adonixanthin | chloroplast | 1.14.15.24 | lcl_NC_052249.1_prot_XP_038683423.1_1799 or lcl_NC_052250.1_prot_XP_038686302.1_1422 | -
alpha-carotene,[reduced NADPH---hemoprotein reductase]:oxygen oxidoreductase (3-hydroxylating) | O2, oxygen + H+, proton + [Reduced NADPH---hemoprotein reductase] + alpha-Carotene <-> H2O, water + [Oxidized NADPH---hemoprotein reductase] + alpha-Cryptoxanthin | chloroplast | 1.14.14.158 | - | -
alpha-cryptoxanthin,reduced ferredoxin [iron-sulfur] cluster:oxygen 3-oxidoreductase | O2, oxygen + 2 H+, proton + 2 Reduced ferredoxin + alpha-Cryptoxanthin <-> H2O, water + 2 Oxidized ferredoxin + Lutein | chloroplast | 1.14.15.24 | lcl_NC_052249.1_prot_XP_038683423.1_1799 or lcl_NC_052250.1_prot_XP_038686302.1_1422 | -
rxn04770 | O2, oxygen + 2 alpha-Zeacarotene <-> 2 H2O, water + 2 delta-Carotene | chloroplast | - | - | -
carotenoid beta-end group lyase (decyclizing); 5.5.1.19 | delta-Carotene -> alpha-Carotene | chloroplast | 5.5.1.19 | lcl_NC_052234.1_prot_XP_038695306.1_999 | -
carotenoid psi-end group lyase (decyclizing); 5.5.1.18 | delta-Carotene <-> epsilon-Carotene | chloroplast | 5.5.1.18 | LUT2 [AT5G57030] | -
cytochrome P-450 reductase | NADPH + [Oxidized NADPH---hemoprotein reductase] <-> NADP+ + [Reduced NADPH---hemoprotein reductase] | chloroplast | 1.6.2.4 | - | -
Neurosporene, hydrogen-donor:oxygen oxidoreductase | NADH + O2, oxygen + H+, proton + all-trans-Neurosporene -> 2 H2O, water + NAD+ + Lycopene | chloroplast | 1.3.5.6, 1.3.99.30 | lcl_NC_052242.1_prot_XP_038716598.1_1075 | -
carotenoid beta-end group lyase (decyclizing) | Lycopene -> gamma-carotene | chloroplast | 5.5.1.19 | lcl_NC_052234.1_prot_XP_038695306.1_999 | -
carotenoid beta-end group lyase (decyclizing) | gamma-carotene -> beta-Carotene | chloroplast | 5.5.1.19 | lcl_NC_052234.1_prot_XP_038695306.1_999 | -
beta-carotene,reduced ferredoxin [iron-sulfur] cluster:oxygen 3-oxidoreductase | O2, oxygen + 2 H+, proton + 2 Reduced ferredoxin + beta-Carotene -> H2O, water + 2 Oxidized ferredoxin + beta-Cryptoxanthin | chloroplast | 1.14.15.24 | lcl_NC_052249.1_prot_XP_038683423.1_1799 or lcl_NC_052250.1_prot_XP_038686302.1_1422 | -
beta-cryptoxanthin,reduced ferredoxin [iron-sulfur] cluster:oxygen 3-oxidoreductase | O2, oxygen + 2 H+, proton + 2 Reduced ferredoxin + beta-Cryptoxanthin -> H2O, water + 2 Oxidized ferredoxin + Zeaxanthin | chloroplast | 1.14.15.24 | lcl_NC_052249.1_prot_XP_038683423.1_1799 or lcl_NC_052250.1_prot_XP_038686302.1_1422 | -
zeaxanthin,NADH:oxygen oxidoreductase | O2, oxygen + 2 H+, proton + 2 Reduced ferredoxin + Zeaxanthin -> H2O, water + 2 Oxidized ferredoxin + Antheraxanthin | chloroplast | 1.14.15.21 | LOC120014403 | -
zeaxanthin,NADH:oxygen oxidoreductase | O2, oxygen + 2 H+, proton + 2 Reduced ferredoxin + Antheraxanthin -> H2O, water + 2 Oxidized ferredoxin + Violaxanthin | chloroplast | 1.14.15.21 | LOC120014403 | -
zeaxanthin,NADH:oxygen oxidoreductase | 2 O2, oxygen + 4 H+, proton + 4 Reduced ferredoxin + Zeaxanthin -> 2 H2O, water + 4 Oxidized ferredoxin + Violaxanthin | chloroplast | 1.14.15.21 | LOC120014403 | -
beta-carotene,reduced ferredoxin [iron-sulfur] cluster:oxygen 3-oxidoreductase | 2 O2, oxygen + 4 H+, proton + 4 Reduced ferredoxin + beta-Carotene -> 2 H2O, water + 4 Oxidized ferredoxin + Zeaxanthin | chloroplast | 1.14.15.24 | lcl_NC_052249.1_prot_XP_038683423.1_1799 or lcl_NC_052250.1_prot_XP_038686302.1_1422 | -
carotenoid psi-end group lyase (decyclizing); 5.5.1.18 | all-trans-Neurosporene <-> alpha-Zeacarotene | chloroplast | 5.5.1.18 | LUT2 [AT5G57030] | -
carotenoid beta-end group lyase (decyclizing); 5.5.1.19 | all-trans-Neurosporene <-> beta-Zeacarotene | chloroplast | 5.5.1.19 | LYC [AT3G10230] | -
carotenoid beta-end group lyase (decyclizing); 5.5.1.19 | beta-Zeacarotene <-> 7,8-Dihydro-beta-carotene | chloroplast | 5.5.1.19 | LYC [AT3G10230] | -
15-cis-phytoene:acceptor oxidoreductase | NAD+ + all-trans-Phytofluene -> NADH + H+, proton + all-trans-zeta-Carotene | chloroplast | 1.3.5.5, 1.3.99.30 | lcl_NC_052240.1_prot_XP_038711499.1_1280 or lcl_NC_052240.1_prot_XP_038711500.1_1281 or lcl_NC_052252.1_prot_XP_038688455.1_3241 | -

Genes: lcl_NC_052234.1_prot_XP_038695306.1_999, LOC119987623, LOC120005757, lcl_NC_052240.1_prot_XP_038711499.1_1280, lcl_NC_052240.1_prot_XP_038711500.1_1281, lcl_NC_052252.1_prot_XP_038688455.1_3241, lcl_NC_052242.1_prot_XP_038716598.1_1075, LOC120014403, lcl_NC_052249.1_prot_XP_038683423.1_1799, lcl_NC_052250.1_prot_XP_038686302.1_1422, LOC120009935, lcl_NC_052244.1_prot_XP_038719813.1_1030, LOC119987222, LUT2, LYC, Z-ISO, PSY